One subsystem of KG10 (YunliEricHsieh/IMIC), a genome-scale metabolic model of an organism or community that the file does not name: 9 reactions and 11 genes.
The model file names no subsystems; reactions are grouped by the subsystem or pathway that their identifiers have in BiGG, VMH, KEGG or MetaCyc, so a group may be only a fragment of its pathway.

1. 5-methyltetrahydrofolate:NADP+ oxidoreductase, EC 1.5.1.20
   NADP + 5-Methyltetrahydrofolate ⇌ NADPH + H+ + 5-10-Methylenetetrahydrofolate  (cytosol)
   Genes: gene-HLX51_08305
   Rhea 19820; KEGG R01224; MetaNetX MNXR101752, MNXR141868

2. 5,10-methylenetetrahydrofolate:NADP+ oxidoreductase, EC 1.5.1.5
   NADP + 5-10-Methylenetetrahydrofolate ⇌ NADPH + 5-10-Methenyltetrahydrofolate  (cytosol)
   Genes: gene-HLX51_10175
   Rhea 22815; KEGG R01220; MetaNetX MNXR101749, MNXR141865

3. 5,10-Methenyltetrahydrofolate 5-hydrolase(decyclizing), EC 3.5.4.9
   H2O + 5-10-Methenyltetrahydrofolate ⇌ H+ + 10-Formyltetrahydrofolate  (cytosol)
   Genes: gene-HLX51_10175
   Rhea 23703; KEGG R01655; MetaNetX MNXR101748

4. rxn03005, EC 2.1.2.2
   2 H+ + Tetrahydrofolate + N-Formyl-GAR ⇌ H2O + 5-10-Methenyltetrahydrofolate + GAR  (cytosol)
   Genes: gene-HLX51_03120
   Rhea 31134; KEGG R04326; MetaNetX MNXR139269

5. S-Aminomethyldihydrolipoylprotein:(6S)-tetrahydrofolate aminomethyltransferase (ammonia-forming), EC 2.1.2.10
   H2O + 5-10-Methenyltetrahydrofolate ⇌ H+ + 5-Formyltetrahydrofolate  (cytosol)
   Genes: gene-HLX51_05155 and gene-HLX51_10170
   KEGG R02300; MetaNetX MNXR99614

6. 5-Formyltetrahydrofolate cyclo-ligase (ADP-forming), EC 6.3.3.2
   ATP + 5-Formyltetrahydrofolate → ADP + Phosphate + 5-10-Methenyltetrahydrofolate  (cytosol)
   Genes: gene-HLX51_04735
   Rhea 10491; KEGG R02301; MetaNetX MNXR99668

7. Formate:tetrahydrofolate ligase (ADP-forming), EC 6.3.4.3
   ATP + Formate + Tetrahydrofolate → ADP + Phosphate + 10-Formyltetrahydrofolate  (cytosol)
   Genes: gene-HLX51_11575
   KEGG R00943; MetaNetX MNXR139016

8. 5,6,7,8-Tetrahydrofolate:NADP+ oxidoreductase, EC 1.5.1.3
   NADP + Tetrahydrofolate ⇌ NADPH + H+ + Dihydrofolate  (cytosol)
   Genes: gene-HLX51_07885 and gene-HLX51_12390 and gene-HLX51_05245 and gene-HLX51_07875
   Rhea 15012, 15011; KEGG R00939; MetaNetX MNXR139012

9. Dihydrofolate:NADP+ oxidoreductase, EC 1.5.1.3
   NADP + Dihydrofolate ⇌ NADPH + H+ + Folate  (cytosol)
   Genes: gene-HLX51_07885 and gene-HLX51_12390 and gene-HLX51_05245 and gene-HLX51_07875
   Rhea 31106; KEGG R02236; MetaNetX MNXR97400

Genes: gene-HLX51_08305, gene-HLX51_10175, gene-HLX51_04735, gene-HLX51_11575, gene-HLX51_03120, gene-HLX51_05155, gene-HLX51_10170, gene-HLX51_07885, gene-HLX51_12390, gene-HLX51_05245, gene-HLX51_07875

Subsystem: One carbon pool by folate